D-Glutamine and D-glutamate metabolism in an organism or community that the file does not name
Subsystem of bin55.mdl (vicru93/Community-scale-metabolic-modelling-in-AD), a genome-scale metabolic model of an organism or community that the file does not name. It holds 3 reactions and 8 genes.
The model file names no subsystems; reactions are grouped by the subsystem or pathway that their identifiers have in BiGG, VMH, KEGG or MetaCyc, so a group may be only a fragment of its pathway.

1. glutamate racemase (rxn00193_c0), EC 5.1.1.3
   L-Glutamate <-> D-Glutamate  (cytosol)
   Genes: bin55.fa_assembly.RAST.CDS.1212_mRNA and bin55.fa_assembly.RAST.CDS.1213_mRNA and bin55.fa_assembly.RAST.CDS.1212 and bin55.fa_assembly.RAST.CDS.1213

2. UDP-N-acetylmuramoyl-L-alanine:D-glutamate ligase(ADP-forming) (rxn02008_c0), EC 6.3.2.9
   ATP + D-Glutamate + UDP-N-acetylmuramoyl-L-alanine -> ADP + Phosphate + H+ + UDP-N-acetylmuramoyl-L-alanyl-D-glutamate  (cytosol)
   Genes: bin55.fa_assembly.RAST.CDS.785_mRNA and bin55.fa_assembly.RAST.CDS.2008_mRNA and bin55.fa_assembly.RAST.CDS.785 and bin55.fa_assembly.RAST.CDS.2008

3. UDP-N-acetylmuramate:L-alanine ligase (ADP-forming) (rxn02286_c0), EC 6.3.2.8
   UDP-MurNAc + ATP + L-Alanine -> ADP + Phosphate + H+ + UDP-N-acetylmuramoyl-L-alanine  (cytosol)

Genes: bin55.fa_assembly.RAST.CDS.785_mRNA, bin55.fa_assembly.RAST.CDS.2008_mRNA, bin55.fa_assembly.RAST.CDS.785, bin55.fa_assembly.RAST.CDS.2008, bin55.fa_assembly.RAST.CDS.1212_mRNA, bin55.fa_assembly.RAST.CDS.1213_mRNA, bin55.fa_assembly.RAST.CDS.1212, bin55.fa_assembly.RAST.CDS.1213